AGORA 1.03 Klebsiella oxytoca KCTC 1686: Pyrimidine synthesis
Organism: Klebsiella oxytoca KCTC 1686
24 reactions and 20 genes.

1. Carbamoyl-Phosphate Synthase (Glutamine-Hydrolysing), EC 6.3.5.5
   2 ATP + L-glutamine + H2O + Bicarbonate -> 2 ADP + Carbamoyl phosphate + L-glutamate(1-) + 2 H+ + phosphate  (cytosol)
   Genes: 1006551.4.peg.2142 or 1006551.4.peg.2143

2. aspartate carbamoyltransferase, EC 2.1.3.2
   L-aspartate(1-) + Carbamoyl phosphate -> N-Carbamoyl-L-aspartate + H+ + phosphate  (cytosol)
   Genes: 1006551.4.peg.1874

3. Dihydroorotase, EC 3.5.2.3
   (S)-dihydroorotate + H2O <-> N-Carbamoyl-L-aspartate + H+  (cytosol)
   Genes: 1006551.4.peg.3453

4. CTP Synthase (Glutamine), EC 6.3.4.2
   ATP + L-glutamine + H2O + UTP -> ADP + CTP + L-glutamate(1-) + 2 H+ + phosphate  (cytosol)
   Genes: 1006551.4.peg.231 or 1006551.4.peg.3284

5. dihydoorotic acid dehydrogenase (quinone8)
   (S)-dihydroorotate + Ubiquinone-8 -> Orotate + Ubiquinol-8  (cytosol)
   Genes: 1006551.4.peg.3233

6. Orotidine-5-phosphate pyrophosphate phosphoribosyltransferase
   Orotate + 5-Phospho-alpha-D-ribose 1-diphosphate -> Orotidine 5-phosphate + Diphosphate  (cytosol)
   Genes: 1006551.4.peg.1197

7. Orotidine-5-Phosphate Decarboxylase, EC 4.1.1.23
   H+ + Orotidine 5-phosphate -> CO2 + UMP  (cytosol)
   Genes: 1006551.4.peg.3692

8. dihydroorotic acid (menaquinone-8)
   (S)-dihydroorotate + Menaquinone 8 -> Menaquinol 8 + Orotate  (cytosol)
   Genes: 1006551.4.peg.3233

9. thymidine kinase GTPThymidine
   GTP + Thymidine -> dTMP + GDP + H+  (cytosol)

10. Uridine Kinase (ATP:Uridine), EC 2.7.1.213, 2.7.1.48
   ATP + Uridine -> ADP + H+ + UMP  (cytosol)
   Genes: g.23273.CDS.5155 or g.23273.CDS.681

11. cytidine kinase (dCTP:Cytidine)
   Cytidine + dCTP -> CMP + dCDP + H+  (cytosol)
   Genes: g.23273.CDS.5155 or g.23273.CDS.681

12. cytidine kinase (dUTP:Cytidine)
   Cytidine + dUTP -> CMP + dUDP + H+  (cytosol)
   Genes: g.23273.CDS.5155 or g.23273.CDS.681

13. cytidine kinase (dATP:Cytidine)
   Cytidine + dATP -> CMP + dADP + H+  (cytosol)
   Genes: g.23273.CDS.5155 or g.23273.CDS.681

14. cytidine kinase (dGTP:Cytidine)
   Cytidine + dGTP -> CMP + dGDP + H+  (cytosol)
   Genes: g.23273.CDS.5155 or g.23273.CDS.681

15. cytidine kinase (dTTP:Cytidine)
   Cytidine + dTTP -> CMP + dTDP + H+  (cytosol)
   Genes: g.23273.CDS.5155 or g.23273.CDS.681

16. uridine kinase (GTP:Uridine), EC 2.7.1.48
   GTP + Uridine -> GDP + H+ + UMP  (cytosol)
   Genes: g.23273.CDS.5155 or g.23273.CDS.681

17. Urik3, EC 2.7.1.48
   ITP(3-) + Uridine -> H+ + IDP(3-) + UMP  (cytosol)
   Genes: g.23273.CDS.5155 or g.23273.CDS.681

18. uridine kinase (UTP:Uridine)
   Uridine + UTP -> H+ + UDP + UMP  (cytosol)
   Genes: g.23273.CDS.5155 or g.23273.CDS.681

19. uridine kinase (dCTP:Uridine)
   dCTP + Uridine -> dCDP + H+ + UMP  (cytosol)
   Genes: g.23273.CDS.5155 or g.23273.CDS.681

20. uridine kinase (dUTP:Uridine)
   dUTP + Uridine -> dUDP + H+ + UMP  (cytosol)
   Genes: g.23273.CDS.5155 or g.23273.CDS.681

21. uridine kinase (dATP:Uridine)
   dATP + Uridine -> dADP + H+ + UMP  (cytosol)
   Genes: g.23273.CDS.5155 or g.23273.CDS.681

22. uridine kinase (dGTP:Uridine)
   dGTP + Uridine -> dGDP + H+ + UMP  (cytosol)
   Genes: g.23273.CDS.5155 or g.23273.CDS.681

23. uridine kinase (dTTP:Uridine)
   dTTP + Uridine -> dTDP + H+ + UMP  (cytosol)
   Genes: g.23273.CDS.5155 or g.23273.CDS.681

24. yUMP synthetase
   alpha-D-Ribose 5-phosphate + uracil <-> H2O + Pseudouridine 5-phosphate  (cytosol)
   Genes: (g.23273.CDS.5520 and g.23273.CDS.451) or (g.23273.CDS.3314 and (g.23273.CDS.2642 or g.23273.CDS.4108) and g.23273.CDS.921 and g.23273.CDS.3025 and g.23273.CDS.3747 and g.23273.CDS.5192)